Shewanella_sp__NWS_MAG_00001__testmultiplegenomes_RAST_fbamodel_SEED_model (TheMEMOLab/SalmonMicrobialGenomeAtlas_SMGA): Arginine and proline metabolism
Organism: Shewanella sp.
24 reactions and 30 genes.
The model file names no subsystems; reactions are grouped by the subsystem or pathway that their identifiers have in BiGG, VMH, KEGG or MetaCyc, so a group may be only a fragment of its pathway.

reaction | equation | compartment | EC | gene rule | PMID
rxn00395_c0: L-Arginine iminohydrolase | H2O + L-Arginine -> NH3 + Citrulline | cytosol_0 | 3.5.3.6 | Shewanella_sp._NWS_MAG_00001__testmultiplegenomes.RAST.CDS.2055 or Shewanella_sp._NWS_MAG_00001__testmultiplegenomes.RAST.CDS.1199 | -
rxn15972_c0: N-acetyl-L-citrulline amidohydrolase | H2O + N-Acetyl-L-citrulline <-> Acetate + Citrulline | cytosol_0 | 3.5.1.16 | Shewanella_sp._NWS_MAG_00001__testmultiplegenomes.RAST.CDS.815 | -
rxn00469_c0: N2-Acetyl-L-ornithine amidohydrolase | H2O + N-Acetylornithine <-> Acetate + Ornithine | cytosol_0 | 3.5.1.14, 3.5.1.16 | Shewanella_sp._NWS_MAG_00001__testmultiplegenomes.RAST.CDS.815 | -
rxn01019_c0: Carbamoyl-phosphate:L-ornithine carbamoyltransferase | Ornithine + Carbamoylphosphate -> Phosphate + H+ + Citrulline | cytosol_0 | 2.1.3.3 | Shewanella_sp._NWS_MAG_00001__testmultiplegenomes.RAST.CDS.2056 or Shewanella_sp._NWS_MAG_00001__testmultiplegenomes.RAST.CDS.2568 or Shewanella_sp._NWS_MAG_00001__testmultiplegenomes.RAST.CDS.1201 | -
rxn09188_c0: Proline dehydrogenase | FAD + L-Proline <-> FADH2 + 1-Pyrroline-5-carboxylate | cytosol_0 | 1.5.99.8 | Shewanella_sp._NWS_MAG_00001__testmultiplegenomes.RAST.CDS.2711 | -
rxn00931_c0: L-Proline:NADP+ 5-oxidoreductase | NADP + L-Proline <-> NADPH + 2 H+ + 1-Pyrroline-5-carboxylate | cytosol_0 | 1.5.1.2 | Shewanella_sp._NWS_MAG_00001__testmultiplegenomes.RAST.CDS.2498 | -
rxn00929_c0: L-Proline:NAD+ 5-oxidoreductase | NAD + L-Proline <-> NADH + 2 H+ + 1-Pyrroline-5-carboxylate | cytosol_0 | 1.5.1.2 | Shewanella_sp._NWS_MAG_00001__testmultiplegenomes.RAST.CDS.2498 | -
rxn00405_c0: L arginine carboxy lyase agmatine forming | L-Arginine + H+ -> CO2 + Agmatine | cytosol_0 | 4.1.1.19 | Shewanella_sp._NWS_MAG_00001__testmultiplegenomes.RAST.CDS.768 or (Shewanella_sp._NWS_MAG_00001__testmultiplegenomes.RAST.CDS.2404 or Shewanella_sp._NWS_MAG_00001__testmultiplegenomes.RAST.CDS.3336) | -
rxn00858_c0: Agmatine amidinohydrolase | H2O + Agmatine -> Urea + Putrescine | cytosol_0 | 3.5.3.11 | Shewanella_sp._NWS_MAG_00001__testmultiplegenomes.RAST.CDS.767 | -
rxn00601_c0: succinyl-CoA:L-arginine N2-succinyltransferase | L-Arginine + Succinyl-CoA -> CoA + H+ + N2-Succinyl-L-arginine | cytosol_0 | 2.3.1.109 | Shewanella_sp._NWS_MAG_00001__testmultiplegenomes.RAST.CDS.3110 or Shewanella_sp._NWS_MAG_00001__testmultiplegenomes.RAST.CDS.21 | -
rxn02927_c0: N2-succinyl-L-arginine iminohydrolase (decarboxylating) | 2 H2O + 2 H+ + N2-Succinyl-L-arginine -> CO2 + 2 NH3 + N2-Succinyl-L-ornithine | cytosol_0 | 2.6.1.69, 3.5.3.23 | Shewanella_sp._NWS_MAG_00001__testmultiplegenomes.RAST.CDS.3251 | -
rxn02944_c0: N2-succinyl-L-ornithine:2-oxoglutarate 5-aminotransferase | 2-Oxoglutarate + N2-Succinyl-L-ornithine <-> L-Glutamate + N-Succinyl-L-glutamate 5-semialdehyde | cytosol_0 | 2.6.1.13, 2.6.1.81 | Shewanella_sp._NWS_MAG_00001__testmultiplegenomes.RAST.CDS.3111 | -
rxn00179_c0: ATP:L-glutamate 5-phosphotransferase | ATP + L-Glutamate -> ADP + L-Glutamyl 5-phosphate | cytosol_0 | 2.7.2.11 | Shewanella_sp._NWS_MAG_00001__testmultiplegenomes.RAST.CDS.2952 | -
rxn02373_c0: L glutamate 5 semialdehyde NADP plus 5 oxidoreductase phosphorylating | NADPH + H+ + L-Glutamyl 5-phosphate -> NADP + Phosphate + L-Glutamate5-semialdehyde | cytosol_0 | 1.2.1.41 | Shewanella_sp._NWS_MAG_00001__testmultiplegenomes.RAST.CDS.1907 or Shewanella_sp._NWS_MAG_00001__testmultiplegenomes.RAST.CDS.2953 | -
rxn02374_c0: L-glutamate 5-semialdehyde dehydratase (spontaneous) | L-Glutamate5-semialdehyde -> H2O + H+ + 1-Pyrroline-5-carboxylate | cytosol_0 | - | unknown gene | -
rxn00183_c0: L-Glutamate 5-semialdehyde:NAD+ oxidoreductase | H2O + NAD + L-Glutamate5-semialdehyde -> NADH + L-Glutamate + 2 H+ | cytosol_0 | 1.2.1.88, 1.5.1.12 | Shewanella_sp._NWS_MAG_00001__testmultiplegenomes.RAST.CDS.2711 | -
rxn00192_c0: Acetyl-CoA:L-glutamate N-acetyltransferase | Acetyl-CoA + L-Glutamate -> CoA + H+ + N-Acetyl-L-glutamate | cytosol_0 | 2.3.1.1 | Shewanella_sp._NWS_MAG_00001__testmultiplegenomes.RAST.CDS.3354 or (Shewanella_sp._NWS_MAG_00001__testmultiplegenomes.RAST.CDS.1714 or Shewanella_sp._NWS_MAG_00001__testmultiplegenomes.RAST.CDS.250) | -
rxn01917_c0: ATP:N-acetyl-L-glutamate 5-phosphotransferase | ATP + N-Acetyl-L-glutamate <-> ADP + n-acetylglutamyl-phosphate | cytosol_0 | 2.7.2.8 | Shewanella_sp._NWS_MAG_00001__testmultiplegenomes.RAST.CDS.817 | -
rxn02465_c0: N acetyl L glutamate 5 semialdehyde NADP plus 5 oxidoreductase phosphrylating | NADPH + H+ + n-acetylglutamyl-phosphate -> NADP + Phosphate + 2-Acetamido-5-oxopentanoate | cytosol_0 | 1.2.1.38 | Shewanella_sp._NWS_MAG_00001__testmultiplegenomes.RAST.CDS.816 | -
rxn00291_c0: N-succinyl-L-glutamate amidohydrolase | H2O + N-Succinyl-L-glutamate <-> L-Glutamate + Succinate | cytosol_0 | 3.5.1.96 | Shewanella_sp._NWS_MAG_00001__testmultiplegenomes.RAST.CDS.2851 | -
rxn03422_c0: N-succinyl-L-glutamate 5-semialdehyde:NAD+ oxidoreductase | H2O + NAD + N-Succinyl-L-glutamate 5-semialdehyde -> NADH + 2 H+ + N-Succinyl-L-glutamate | cytosol_0 | 1.2.1.-, 1.2.1.71 | Shewanella_sp._NWS_MAG_00001__testmultiplegenomes.RAST.CDS.20 | -
rxn01459_c0: 4-Aminobutyraldehyde:NAD+ oxidoreductase | H2O + NADP + 4-Aminobutanal -> NADPH + 2 H+ + GABA | cytosol_0 | 1.2.1.3 | Shewanella_sp._NWS_MAG_00001__testmultiplegenomes.RAST.CDS.1982 or Shewanella_sp._NWS_MAG_00001__testmultiplegenomes.RAST.CDS.3109 | -
rxn01851_c0: 4-aminobutanal:NAD+ 1-oxidoreductase | H2O + NAD + 4-Aminobutanal -> NADH + 2 H+ + GABA | cytosol_0 | 1.2.1.-, 1.2.1.19, 1.2.1.3 | Shewanella_sp._NWS_MAG_00001__testmultiplegenomes.RAST.CDS.3109 or Shewanella_sp._NWS_MAG_00001__testmultiplegenomes.RAST.CDS.1982 | -
rxn00002_c0: Urea-1-carboxylate amidohydrolase | H2O + 3 H+ + Allophanate -> 2 CO2 + 2 NH3 | cytosol_0 | 3.5.1.54 | Shewanella_sp._NWS_MAG_00001__testmultiplegenomes.RAST.CDS.1417 and Shewanella_sp._NWS_MAG_00001__testmultiplegenomes.RAST.CDS.1418 | -

Genes: Shewanella_sp._NWS_MAG_00001__testmultiplegenomes.RAST.CDS.3111, Shewanella_sp._NWS_MAG_00001__testmultiplegenomes.RAST.CDS.2952, Shewanella_sp._NWS_MAG_00001__testmultiplegenomes.RAST.CDS.3354, Shewanella_sp._NWS_MAG_00001__testmultiplegenomes.RAST.CDS.1714, Shewanella_sp._NWS_MAG_00001__testmultiplegenomes.RAST.CDS.250, Shewanella_sp._NWS_MAG_00001__testmultiplegenomes.RAST.CDS.2055, Shewanella_sp._NWS_MAG_00001__testmultiplegenomes.RAST.CDS.1199, Shewanella_sp._NWS_MAG_00001__testmultiplegenomes.RAST.CDS.2711, Shewanella_sp._NWS_MAG_00001__testmultiplegenomes.RAST.CDS.768, Shewanella_sp._NWS_MAG_00001__testmultiplegenomes.RAST.CDS.2404, Shewanella_sp._NWS_MAG_00001__testmultiplegenomes.RAST.CDS.3336, Shewanella_sp._NWS_MAG_00001__testmultiplegenomes.RAST.CDS.3110, Shewanella_sp._NWS_MAG_00001__testmultiplegenomes.RAST.CDS.21, Shewanella_sp._NWS_MAG_00001__testmultiplegenomes.RAST.CDS.817, Shewanella_sp._NWS_MAG_00001__testmultiplegenomes.RAST.CDS.2498, Shewanella_sp._NWS_MAG_00001__testmultiplegenomes.RAST.CDS.20, Shewanella_sp._NWS_MAG_00001__testmultiplegenomes.RAST.CDS.815, Shewanella_sp._NWS_MAG_00001__testmultiplegenomes.RAST.CDS.767, Shewanella_sp._NWS_MAG_00001__testmultiplegenomes.RAST.CDS.2851, Shewanella_sp._NWS_MAG_00001__testmultiplegenomes.RAST.CDS.1982, Shewanella_sp._NWS_MAG_00001__testmultiplegenomes.RAST.CDS.3109, Shewanella_sp._NWS_MAG_00001__testmultiplegenomes.RAST.CDS.3251, Shewanella_sp._NWS_MAG_00001__testmultiplegenomes.RAST.CDS.1907, Shewanella_sp._NWS_MAG_00001__testmultiplegenomes.RAST.CDS.2953, Shewanella_sp._NWS_MAG_00001__testmultiplegenomes.RAST.CDS.816, Shewanella_sp._NWS_MAG_00001__testmultiplegenomes.RAST.CDS.1417, Shewanella_sp._NWS_MAG_00001__testmultiplegenomes.RAST.CDS.1418, Shewanella_sp._NWS_MAG_00001__testmultiplegenomes.RAST.CDS.2056, Shewanella_sp._NWS_MAG_00001__testmultiplegenomes.RAST.CDS.2568, Shewanella_sp._NWS_MAG_00001__testmultiplegenomes.RAST.CDS.1201